One subsystem of 2702.501 (emmamglass/bacterialvaginosis_interactions), a genome-scale metabolic model of Gardnerella vaginalis: 14 reactions and 9 genes.
The model file names no subsystems; reactions are grouped by the subsystem or pathway that their identifiers have in BiGG, VMH, KEGG or MetaCyc, so a group may be only a fragment of its pathway.
Identifiers like lpil:LIP_0154 are KEGG genes, often of other species, which seem to stand in for this genome's matching genes.

1. 5-Formyltetrahydrofolate Cyclo-Ligase, EC 6.3.3.2
   5-Formyltetrahydrofolate + ATP → ADP + Phosphate + 5-10-Methenyltetrahydrofolate  (cytosol)
   Genes: lpil:LIP_0154

2. Methenyltetrahydrofolate Cyclohydrolase, EC 3.5.4.9
   H+ + 10-Formyltetrahydrofolate ⇌ 5-10-Methenyltetrahydrofolate + H2O  (cytosol)
   Genes: gva:HMPREF0424_0600

3. Methylenetetrahydrofolate Dehydrogenase (Nadp+), EC 1.5.1.5
   NADPH + 5-10-Methenyltetrahydrofolate ⇌ 5-10-Methylenetetrahydrofolate + NADP  (cytosol)
   Genes: gva:HMPREF0424_0600

4. 5-Methyltetrahydrofolate:Nad+ Oxidoreductase, EC 1.5.1.20
   NADH + H+ + 5-10-Methylenetetrahydrofolate ⇌ NAD + 5-Methyltetrahydrofolate  (cytosol)
   Genes: gva:HMPREF0424_0933

5. 5,10-methylenetetrahydrofolate reductase (FADH)-(NADP), EC 1.5.1.20
   NADPH + H+ + 5-10-Methylenetetrahydrofolate ⇌ NADP + 5-Methyltetrahydrofolate  (cytosol)
   Genes: gva:HMPREF0424_0933

6. N2-Formyl-N1-(5-phospho-D-ribosyl)glycinamide formyltransferase, EC 2.1.2.2
   2 H+ + Tetrahydrofolate + N-Formyl-GAR ⇌ H2O + 5-10-Methenyltetrahydrofolate + GAR  (cytosol)
   Genes: gva:HMPREF0424_1029

7. 10-Formyltetrahydrofolate:L-methionyl-tRNA N-formyltransferase, EC 2.1.2.9
   L-Methionyl-tRNA + 10-Formyltetrahydrofolate ⇌ N-Formylmethionyl-tRNA + H+ + Tetrahydrofolate  (cytosol)
   Genes: exm:U719_10860 or gva:HMPREF0424_0899 or tmr:Tmar_0918

8. Formate--Tetrahydrofolate Ligase, EC 6.3.4.3
   Formate + ATP + Tetrahydrofolate ⇌ ADP + Phosphate + 10-Formyltetrahydrofolate  (cytosol)
   Genes: gvg:HMPREF0421_20275

9. 5,6,7,8-Tetrahydrofolate:Nadp+ Oxidoreductase, EC 1.5.1.3
   Folate + 2 NADPH + 2 H+ ⇌ 2 NADP + Tetrahydrofolate  (cytosol)
   Genes: gva:HMPREF0424_0405

10. 5,6,7,8-tetrahydrofolate:NADP+ oxidoreductase, EC 1.5.1.3
   NADP + Tetrahydrofolate ⇌ NADPH + H+ + Dihydrofolate  (cytosol)
   Genes: gva:HMPREF0424_0405

11. Dihydrofolate:NAD+ oxidoreductase, EC 1.5.1.3
   NAD + Dihydrofolate ⇌ NADH + H+ + Folate  (cytosol)
   Genes: gva:HMPREF0424_0405

12. 5,6,7,8-Tetrahydrofolate:NAD+ oxidoreductase, EC 1.5.1.3
   2 NAD + Tetrahydrofolate ⇌ 2 NADH + 2 H+ + Folate  (cytosol)
   Genes: gva:HMPREF0424_0405

13. Dihydrofolate:NADP+ oxidoreductase, EC 1.5.1.3
   NADP + Dihydrofolate ⇌ NADPH + H+ + Folate  (cytosol)
   Genes: gva:HMPREF0424_0405

14. 5,6,7,8-Tetrahydrofolate:NAD+ oxidoreductase, EC 1.5.1.3
   NADH + H+ + Dihydrofolate ⇌ NAD + Tetrahydrofolate  (cytosol)
   Genes: gva:HMPREF0424_0405

Genes: exm:U719_10860, gva:HMPREF0424_0899, tmr:Tmar_0918, gvg:HMPREF0421_20275, gva:HMPREF0424_0405, gva:HMPREF0424_0600, gva:HMPREF0424_1029, lpil:LIP_0154, gva:HMPREF0424_0933

Subsystem: One carbon pool by folate